# Polyketide sugar unit biosynthesis - Paraburkholderia sp. PGU19
KEGG pathway papg00523
Organism: Paraburkholderia sp. PGU19 (Prokaryotes > Bacteria > Betaproteobacteria > Burkholderiales)
Projected from a reference pathway through KEGG orthologs, so not all of it need apply to this organism.
Only part of this genome's gene assignments is listed here.
Class: Metabolism > Metabolism of terpenoids and polyketides

Reactions:
  dTDP-glucose => dTDP-4-oxo-6-deoxy-D-glucose. dTDP-glucose <=> dTDP-4-oxo-6-deoxy-D-glucose + H2O (R06513, EC 4.2.1.46). Catalysed by dTDP-glucose 4,6-dehydratase: rfbB (PPGU19_026430).
